SRR9220223.asm1 (Gibbons-Lab/2021_microbiome_course_data): Heavy Metal Tolerance
Organism: an organism or community that the file does not name
6 reactions and 3 genes.
The model file names no subsystems; reactions are grouped by the subsystem or pathway that their identifiers have in BiGG, VMH, KEGG or MetaCyc, so a group may be only a fragment of its pathway.

- Arsenite [cytosol] + H+ [periplasm] → Arsenite [periplasm] + H+ [cytosol]. Arsenite transporter via proton antiport  periplasm, encoded by k141_185_178.
- Cadmium [cytosol] + H+ [periplasm] → Cadmium [extracellular space] + H+ [cytosol]. Cadmium  Cd2  transport out via proton antiport  cytosolexternal, encoded by k141_215_8.
- Cadmium [periplasm] + H+ [periplasm] → Cadmium [extracellular space] + H+ [cytosol]. Cadmium  Cd2  transport out via proton antiport  periplasmexternal, encoded by k141_215_8.
- Copper [cytosol] + H+ [periplasm] + Potassium [periplasm] → Copper [periplasm] + H+ [cytosol] + Potassium [cytosol]. Copper  Cu2  transport out via proton antiport  periplasm, encoded by k141_238_130.
- H+ [periplasm] + Zinc [cytosol] → H+ [cytosol] + Zinc [extracellular space]. Zinc  Zn2  transport out via proton antiport  cytosolexternal, encoded by k141_215_8.
- H+ [periplasm] + Zinc [periplasm] → H+ [cytosol] + Zinc [extracellular space]. Zinc  Zn2  transport out via proton antiport  periplasmexternal, encoded by k141_215_8.

Genes: k141_185_178, k141_215_8, k141_238_130